Drug metabolism - other enzymes in [Clostridium] sp. CAG:780 (metagenomic species pangenome msp_1054)
Subsystem of Gut microbiome atlas model msp_1054, a genome-scale metabolic model of [Clostridium] sp. CAG:780 (metagenomic species pangenome msp_1054). It holds 9 reactions.
The model file names no subsystems; reactions are grouped by the subsystem or pathway that their identifiers have in BiGG, VMH, KEGG or MetaCyc, so a group may be only a fragment of its pathway.

1. 5'-deoxy-5-fluorocytidine aminohydrolase, EC 3.5.4.5
   NH3 + Doxifluridine → H2O + H+ + 5'-Deoxy-5-fluorocytidine  (cytosol)

2. 5-fluorouridine:phosphate alpha-D-ribosyltransferase, EC 2.4.2.3
   Ribose 1-phosphate + 5-FU ⇌ Phosphate + H+ + 5-Fluorouridine  (cytosol)

3. ATP:5-fluorouridine 5'-phosphotransferase, EC 2.7.1.48
   ATP + 5-Fluorouridine ⇌ ADP + 5-Fluorouridine monophosphate  (cytosol)

4. ATP:5-fluorodeoxyuridine 5'-phosphotransferase, EC 2.7.1.21
   ATP + Floxuridine → ADP + 5-Fluorodeoxyuridine monophosphate  (cytosol)

5. 6-thioinosine 5'-monophosphate:diphosphate, EC 2.4.2.8
   PRPP + Mercaptopurine ⇌ PPi + 6-Thioinosine 5'-monophosphate  (cytosol)

6. 6-thioinosine 5'-monophosphate:NAD+ oxidoreductase, EC 1.1.1.205
   H2O + NAD + 6-Thioinosine 5'-monophosphate ⇌ NADH + H+ + 6-Thioxanthine 5'-monophosphate  (cytosol)

7. 6-methylthiopurine 5'-monophosphate ribonucleotide:diphosphate, EC 2.4.2.8
   PRPP + 6-Methylmercaptopurine → PPi + 6-Methylthioinosine-5'-monophosphate  (cytosol)

8. 6-thioguanosine monophosphate:diphosphate, EC 2.4.2.8
   PRPP + Thioguanine ⇌ PPi + 6-Thioguanosine monophosphate  (cytosol)

9. SN38 glucuronide glucuronosohydrolase, EC 3.2.1.31
   H2O + SN-38G → Glucuronate + SN-38  (cytosol)